Cardiolipin Biosynthesis CL(22:5(4Z,7Z,10Z,13Z,16Z)/16:1(9Z)/22:6(4Z,7Z,10Z,13Z,16Z,19Z)/22:5(4Z,7Z,10Z,13Z,16Z)) (SMP0095335, PW096356)

Organism: Rattus norvegicus
Category: Metabolic

Summary
Cardiolipin (CL) is an important component of the inner mitochondrial membrane where it constitutes about 20% of the total lipid composition. It is essential for the optimal function of numerous enzymes that are involved in mitochondrial energy metabolism (Wikipedia). Cardiolipin biosynthesis occurs mainly in the mitochondria, but there also exists an alternative synthesis route for CDP-diacylglycerol that takes place in the endoplasmic reticulum. This second route may supplement this pathway. All membrane-localized enzymes are coloured dark green in the image. First, dihydroxyacetone phosphate (or glycerone phosphate) from glycolysis is used by the cytosolic enzyme glycerol-3-phosphate dehydrogenase [NAD(+)] to synthesize sn-glycerol 3-phosphate. Second, the mitochondrial outer membrane enzyme glycerol-3-phosphate acyltransferase esterifies an acyl-group to the sn-1 position of sn-glycerol 3-phosphate to form 1-acyl-sn-glycerol 3-phosphate (lysophosphatidic acid or LPA). Third, the enzyme 1-acyl-sn-glycerol-3-phosphate acyltransferase converts LPA into phosphatidic acid (PA or 1,2-diacyl-sn-glycerol 3-phosphate) by esterifying an acyl-group to the sn-2 position of the glycerol backbone. PA is then transferred to the inner mitochondrial membrane to continue cardiolipin synthesis. Fourth, magnesium-dependent phosphatidate cytidylyltransferase catalyzes the conversion of PA into CDP-diacylglycerol. Fifth, CDP-diacylglycerol--glycerol-3-phosphate 3-phosphatidyltransferase synthesizes phosphatidylglycerophosphate (PGP). Sixth, phosphatidylglycerophosphatase and protein-tyrosine phosphatase dephosphorylates PGP to form phosphatidylglycerol (PG). Last, cardiolipin synthase catalyzes the synthesis of cardiolipin by transferring a phosphatidyl group from a second CDP-diacylglycerol to PG. It requires a divalent metal cation cofactor.

Reactions
1. NADH + Dihydroxyacetone phosphate + Hydrogen Ion => NAD + Glycerol 3-phosphate; catalyst: Glycerol-3-phosphate dehydrogenase [NAD(+)], cytoplasmic (Gpd1l)
2. Osbondoyl-CoA + Glycerol 3-phosphate => Coenzyme A + LPA(22:5(4Z,7Z,10Z,13Z,16Z)/0:0); catalyst: Glycerol-3-phosphate acyltransferase 2, mitochondrial (Gpat2)
3. LPA(22:5(4Z,7Z,10Z,13Z,16Z)/0:0) + Palmitoleyl-CoA => Coenzyme A + PA(22:5(4Z,7Z,10Z,13Z,16Z)/16:1(9Z)); catalyst: 1-acylglycerol-3-phosphate O-acyltransferase 1
4. Transport: PA(22:5(4Z,7Z,10Z,13Z,16Z)/16:1(9Z)) [Mitochondrial Outer Membrane] => PA(22:5(4Z,7Z,10Z,13Z,16Z)/16:1(9Z)) [Mitochondrial Inner Membrane]
5. Cytidine triphosphate + PA(22:5(4Z,7Z,10Z,13Z,16Z)/16:1(9Z)) => CDP-DG(22:5(4Z,7Z,10Z,13Z,16Z)/16:1(9Z)) + Pyrophosphate; catalyst: Phosphatidate cytidylyltransferase (Cds2); EC 2.7.7.41
6. CDP-DG(22:5(4Z,7Z,10Z,13Z,16Z)/16:1(9Z)) + Glycerol 3-phosphate => Cytidine monophosphate + PGP(22:5(4Z,7Z,10Z,13Z,16Z)/16:1(9Z)); catalyst: CDP-diacylglycerol--glycerol-3-phosphate 3-phosphatidyltransferase (Pgs1); EC 2.7.8.5
7. Water + PGP(22:5(4Z,7Z,10Z,13Z,16Z)/16:1(9Z)) => PG(22:5(4Z,7Z,10Z,13Z,16Z)/16:1(9Z)) + Phosphate; catalyst: Phosphatidylglycerophosphatase and protein-tyrosine phosphatase 1 (Ptpmt1)
8. PG(22:5(4Z,7Z,10Z,13Z,16Z)/16:1(9Z)) + CDP-DG(22:6(4Z,7Z,10Z,13Z,16Z,19Z)/22:5(4Z,7Z,10Z,13Z,16Z)) => Cytidine monophosphate + CL(22:5(4Z,7Z,10Z,13Z,16Z)/16:1(9Z)/22:6(4Z,7Z,10Z,13Z,16Z,19Z)/22:5(4Z,7Z,10Z,13Z,16Z)); catalyst: Cardiolipin synthase (CMP-forming) (Crls1)

Linked pathways
Glycolysis via Dihydroxyacetone phosphate

Proteins
Phosphatidate cytidylyltransferase (Cds2, G3V8W2); Phosphatidylglycerophosphatase and protein-tyrosine phosphatase 1 (Ptpmt1, G3V7B6); CDP-diacylglycerol--glycerol-3-phosphate 3-phosphatidyltransferase (Pgs1, D4A5W8); Cardiolipin synthase (CMP-forming) (Crls1, Q5U2V5); Glycerol-3-phosphate dehydrogenase [NAD(+)] (Gpd1l, D3ZAP9); Glycerol-3-phosphate acyltransferase 2, mitochondrial (Gpat2, D3ZI76); 1-acylglycerol-3-phosphate O-acyltransferase 1

Metabolites
CDP-DG(22:5(4Z,7Z,10Z,13Z,16Z)/16:1(9Z)); CDP-DG(22:6(4Z,7Z,10Z,13Z,16Z,19Z)/22:5(4Z,7Z,10Z,13Z,16Z)); CL(22:5(4Z,7Z,10Z,13Z,16Z)/16:1(9Z)/22:6(4Z,7Z,10Z,13Z,16Z,19Z)/22:5(4Z,7Z,10Z,13Z,16Z)); Coenzyme A; Cytidine monophosphate; Cytidine triphosphate; Dihydroxyacetone phosphate; Glycerol 3-phosphate; Hydrogen Ion; LPA(22:5(4Z,7Z,10Z,13Z,16Z)/0:0); NAD; NADH; Osbondoyl-CoA; PA(22:5(4Z,7Z,10Z,13Z,16Z)/16:1(9Z)); PG(22:5(4Z,7Z,10Z,13Z,16Z)/16:1(9Z)); PGP(22:5(4Z,7Z,10Z,13Z,16Z)/16:1(9Z)); Palmitoleyl-CoA; Phosphate; Pyrophosphate; Water